Glycolysis/gluconeogenesis in Staphylococcus aureus subsp aureus 65 1322
Subsystem of AGORA2 Staphylococcus aureus subsp aureus 65 1322, a genome-scale metabolic model of Staphylococcus aureus subsp aureus 65 1322, version 2.01. It holds 31 reactions and 30 genes.

1. 6-phospho-beta-glucosidase (6PHBG), EC 3.2.1.86
   H2O + Salicin 6-phosphate → 2-(Hydroxymethyl)phenol + D-Glucose 6-phosphate  (cytosol)
   Genes: SABG_RS10140

2. alpha-D-Glucose 6-phosphate ketol-isomerase (G6PI), EC 5.3.1.9
   D-Glucose 6-phosphate ⇌ beta-D-glucose 6-phosphate  (cytosol)
   Genes: SABG_RS13115

3. beta-D-Glucose 6-phosphate ketol-isomerase (G6PI3), EC 5.3.1.9
   beta-D-glucose 6-phosphate ⇌ D-Fructose 6-phosphate  (cytosol)
   Genes: SABG_RS13115

4. Phosphofructokinase (PFK), EC 2.7.1.11
   ATP + D-Fructose 6-phosphate → ADP + D-Fructose 1,6-bisphosphate + H+  (cytosol)
   Genes: 585145.3.1961_22.peg

5. Fructose-Bisphosphate Aldolase (FBA), EC 4.1.2.13
   D-Fructose 1,6-bisphosphate ⇌ Dihydroxyacetone phosphate + Glyceraldehyde 3-phosphate  (cytosol)
   Genes: 585145.3.2675_5.peg or 585145.3.881_4.peg

6. Triose-Phosphate Isomerase (TPI), EC 5.3.1.1
   Dihydroxyacetone phosphate ⇌ Glyceraldehyde 3-phosphate  (cytosol)
   Genes: 585145.3.1286_45.peg

7. Glyceraldehyde-3-Phosphate Dehydrogenase (GAPD), EC 1.2.1.12, 1.2.1.59
   Glyceraldehyde 3-phosphate + NAD+ + phosphate ⇌ 3-Phospho-D-glyceroyl phosphate + H+ + NADH  (cytosol)

8. Acylphosphatase (ACYP), EC 3.6.1.7
   3-Phospho-D-glyceroyl phosphate + H2O → 3-Phospho-D-glycerate + H+ + phosphate  (cytosol)
   Genes: SABG_RS15310

9. Phosphoglycerate Kinase (PGK), EC 2.7.2.3
   3-Phospho-D-glycerate + ATP ⇌ 3-Phospho-D-glyceroyl phosphate + ADP  (cytosol)
   Genes: 585145.3.1285_30.peg

10. Phosphoglycerate Mutase (PGM), EC 5.4.2.1, 5.4.2.11, 5.4.2.12
   D-Glycerate 2-phosphate ⇌ 3-Phospho-D-glycerate  (cytosol)
   Genes: 585145.3.1287_34.peg or 585145.3.695_33.peg

11. Fructose-Bisphosphatase (FBP), EC 3.1.3.11
   D-Fructose 1,6-bisphosphate + H2O → D-Fructose 6-phosphate + phosphate  (cytosol)
   Genes: 585145.3.791_9.peg

12. Glucose-6-Phosphate Isomerase (PGI), EC 5.3.1.9
   D-Glucose 6-phosphate ⇌ D-Fructose 6-phosphate  (cytosol)
   Genes: 585145.3.1401_27.peg

13. Phosphoglucomutase (PGMT), EC 5.4.2.2, 5.4.2.5, 5.4.2.8
   D-Glucose 1-phosphate ⇌ D-Glucose 6-phosphate  (cytosol)

14. Salicin 6 phosphate glucohydrolase (6PHBG2), EC 3.2.1.86
   H2O + Salicin 6-phosphate → 2-(Hydroxymethyl)phenol + beta-D-glucose 6-phosphate  (cytosol)
   Genes: SABG_RS10140

15. Arbutin 6-phosphate glucohydrolase (AB6PGH), EC 3.2.1.86
   Arbutin 6-phosphate + H2O → D-Glucose 6-phosphate + Hydroquinone  (cytosol)
   Genes: SABG_RS10140

16. Arbutin 6-phosphate glucohydrolase (AB6PGH2), EC 3.2.1.86
   Arbutin 6-phosphate + H2O → beta-D-glucose 6-phosphate + Hydroquinone  (cytosol)
   Genes: SABG_RS10140

17. alcohol dehydrogenase (ethanol) (ALCD2x), EC 1.1.1.1, 1.1.1.71
   Ethanol + NAD+ ⇌ Acetaldehyde + H+ + NADH  (cytosol)
   Genes: SABG_RS11695 or SABG_RS09595

18. Aldehyde Dehydrogenase (Acetaldehyde, NAD) (ALDD2x), EC 1.2.1.3, 1.2.1.5
   Acetaldehyde + H2O + NAD+ → Acetate + 2 H+ + NADH  (cytosol)
   Genes: SABG_RS18380 or SABG_RS19280

19. Acetyl Coenzyme A Synthetase (ACS), EC 6.2.1.1
   Acetate + ATP + CoA → Acetyl-CoA + AMP + Diphosphate  (cytosol)
   Genes: SABG_RS17195

20. pyruvate dehydrogenase (dihydrolipoamide) reversible (PDHbr), EC 2.3.1.12
   S-Acetyldihydrolipoamide + CoA ⇌ Acetyl-CoA + dihydrolipoamide  (cytosol)
   Genes: SABG_RS13770

21. pyruvate dehydrogenase (dihydrolipoamide dehydrogenase) (PDHc), EC 1.8.1.4
   dihydrolipoamide + NAD+ → H+ + lipoamide + NADH  (cytosol)
   Genes: SABG_RS16170 or SABG_RS13775 or SABG_RS11640

22. Thiamin diphosphate carboxylase (THMPPC)
   Acetaldehyde + Thiamine diphosphate ⇌ Hydroxy ethyl Thiamin diphosphate  (cytosol)
   Genes: SABG_RS09790

23. aldehyde dehydrogenase D glyceraldehyde NAD (ALDD8x)
   D-Glyceraldehyde + H2O + NAD+ → D-glycerate + 2 H+ + NADH  (cytosol)
   Genes: SABG_RS18380 or SABG_RS19280

24. 6-phospho-beta-glucosidase (BGLA1), EC 3.2.1.86
   6-Phospho-beta-D-glucosyl-(1,4)-D-glucose + H2O → D-Glucose 6-phosphate + D-glucose  (cytosol)
   Genes: SABG_RS10140

25. Hexokinase (D-Glucose:ATP) (HEX1), EC 2.7.1.1, 2.7.1.2
   ATP + D-glucose → ADP + D-Glucose 6-phosphate + H+  (cytosol)
   Genes: SABG_RS16305

26. Enolase (ENO), EC 4.2.1.11
   D-Glycerate 2-phosphate ⇌ H2O + Phosphoenolpyruvate  (cytosol)
   Genes: 585145.3.1288_3.peg

27. Pyruvate Kinase (PYK), EC 2.7.1.40
   ADP + H+ + Phosphoenolpyruvate → ATP + Pyruvate  (cytosol)
   Genes: 585145.3.1960_36.peg

28. L-Lactate Dehydrogenase (LDH_L), EC 1.1.1.27
   L-lactate + NAD+ ⇌ H+ + NADH + Pyruvate  (cytosol)
   Genes: SABG_RS10015 or SABG_RS08580

29. fructose-1-phosphate kinase (FRUK), EC 2.7.1.56
   ATP + D-Fructose 1-phosphate → ADP + D-Fructose 1,6-bisphosphate + H+  (cytosol)
   Genes: SABG_RS12165 and SABG_RS06650

30. ATPD-glucose 6-phosphotransferase (HEXb), EC 2.7.1.1
   ATP + beta D-glucose → ADP + beta-D-glucose 6-phosphate + H+  (cytosol)
   Genes: SABG_RS16305

31. Phosphofructokinase (PFK_2), EC 2.7.1.11
   ATP + D-Tagatose 6-phosphate → ADP + H+ + D-Tagatose 1,6-biphosphate  (cytosol)
   Genes: (SABG_RS12165 and SABG_RS06650) or SABG_RS17025

Genes: SABG_RS10140, SABG_RS17195, SABG_RS15310, SABG_RS11695, SABG_RS09595, SABG_RS18380, SABG_RS19280, 585145.3.1288_3.peg, 585145.3.2675_5.peg, 585145.3.881_4.peg, 585145.3.791_9.peg, SABG_RS12165, SABG_RS06650, SABG_RS13115, SABG_RS16305, SABG_RS10015, SABG_RS08580, SABG_RS13770, SABG_RS16170, SABG_RS13775, SABG_RS11640, 585145.3.1961_22.peg, SABG_RS17025, 585145.3.1401_27.peg, 585145.3.1285_30.peg, 585145.3.1287_34.peg, 585145.3.695_33.peg, 585145.3.1960_36.peg, SABG_RS09790, 585145.3.1286_45.peg